Lactobacillus gallinarum strain An101 (Tjmoutinho/Lactobacillus): Pyrimidine metabolism
Organism: Lactobacillus gallinarum
41 reactions and 34 genes.
The model file names no subsystems; reactions are grouped by the subsystem or pathway that their identifiers have in BiGG, VMH, KEGG or MetaCyc, so a group may be only a fragment of its pathway.

1. ATP:CMP phosphotransferase (rxn00364_c), EC 2.7.4.14, 2.7.4.25
   ATP + CMP + H+ <=> ADP + CDP  (cytosol)
   Genes: 52242_._8_._peg_._1952

2. 2'-Deoxycytidine diphosphate:oxidized-thioredoxin 2'-oxidoreductase (rxn06076_c), EC 1.17.4.1
   CDP + trdrd => H2O + dCDP + trdox  (cytosol)
   Genes: 52242_._8_._peg_._2127 and 52242_._8_._peg_._2128

3. ATP:dCMP phosphotransferase (rxn01219_c), EC 2.7.4.14, 2.7.4.25
   ATP + H+ + dCMP <=> ADP + dCDP  (cytosol)
   Genes: 52242_._8_._peg_._1952

4. NADPH:oxidized-thioredoxin oxidoreductase (rxn05289_c), EC 1.6.4.5, 1.8.1.9
   NADPH + H+ + trdox <=> NADP + trdrd  (cytosol)
   Genes: 52242_._8_._peg_._1026 or 52242_._8_._peg_._1546

5. 2'-Deoxyuridine 5'-triphosphate:oxydized-thioredoxin 2'-oxidoreductase (rxn05235_c), EC 1.17.4.2
   CTP + trdrd => H2O + dCTP + trdox  (cytosol)
   Genes: 52242_._8_._peg_._633

6. 2'-Deoxyuridine 5'-triphosphate:oxydized-thioredoxin 2'-oxidoreductase (rxn05236_c), EC 1.17.4.2
   UTP + trdrd => H2O + dUTP + trdox  (cytosol)
   Genes: 52242_._8_._peg_._633

7. dUTP nucleotidohydrolase (rxn01519_c), EC 3.6.1.19, 3.6.1.23
   H2O + dUTP => PPi + 2 H+ + dUMP  (cytosol)
   Genes: 52242_._8_._peg_._1453

8. ATP:deoxyuridine 5'-phosphotransferase (rxn01518_c), EC 2.7.1.21
   ATP + Deoxyuridine <=> ADP + H+ + dUMP  (cytosol)
   Genes: 52242_._8_._peg_._782

9. ATP:dUMP phosphotransferase (rxn01517_c), EC 2.7.4.4, 2.7.4.9
   ATP + H+ + dUMP <=> ADP + dUDP  (cytosol)
   Genes: 52242_._8_._peg_._1676

10. 2'-Deoxyuridine 5'-monophosphate phosphohydrolase (rxn01521_c), EC 3.1.3.5
   H2O + dUMP => Phosphate + Deoxyuridine  (cytosol)
   Genes: 52242_._8_._peg_._501

11. 5,10-Methylenetetrahydrofolate:dUMP C-methyltransferase (rxn01520_c), EC 2.1.1.45
   5-10-Methylenetetrahydrofolate + dUMP => dTMP + Dihydrofolate  (cytosol)
   Genes: 52242_._8_._peg_._1135

12. Thymidylate 5'-phosphohydrolase (rxn01145_c), EC 3.1.3.35, 3.1.3.5
   H2O + dTMP => Phosphate + Thymidine  (cytosol)
   Genes: 52242_._8_._peg_._501

13. ATP:thymidine 5'-phosphotransferase (rxn01143_c), EC 2.7.1.21
   ATP + Thymidine <=> ADP + H+ + dTMP  (cytosol)
   Genes: 52242_._8_._peg_._782

14. ATP:dTMP phosphotransferase (rxn01513_c), EC 2.7.4.12, 2.7.4.13, 2.7.4.9
   ATP + H+ + dTMP <=> ADP + dTDP  (cytosol)
   Genes: 52242_._8_._peg_._1487

15. 2'-Deoxyuridine 5'-diphosphate:oxidized-thioredoxin 2'-oxidoreductase (rxn06075_c), EC 1.17.4.1
   UDP + trdrd => H2O + dUDP + trdox  (cytosol)
   Genes: 52242_._8_._peg_._2127 and 52242_._8_._peg_._2128

16. 2'-Deoxycytidine 5'-monophosphate phosphohydrolase (rxn01218_c), EC 3.1.3.-, 3.1.3.5
   H2O + dCMP => Phosphate + Deoxycytidine  (cytosol)
   Genes: 52242_._8_._peg_._501

17. Deoxycytidine aminohydrolase (rxn01800_c), EC 3.5.4.14, 3.5.4.5
   H2O + H+ + Deoxycytidine => NH3 + Deoxyuridine  (cytosol)
   Genes: 52242_._8_._peg_._1669

18. dCMP aminohydrolase (rxn01217_c), EC 3.5.4.12
   H2O + H+ + dCMP => NH3 + dUMP  (cytosol)
   Genes: 52242_._8_._peg_._834

19. Orotidine-5'-phosphate:diphosphate phospho-alpha-D-ribosyl-transferase (rxn01362_c), EC 2.4.2.10
   PRPP + Orotate => PPi + H+ + Orotidylic acid  (cytosol)
   Genes: 52242_._8_._peg_._1637

20. orotidine-5'-phosphate carboxy-lyase (UMP-forming) (rxn00710_c), EC 4.1.1.23
   H+ + Orotidylic acid => CO2 + UMP  (cytosol)
   Genes: 52242_._8_._peg_._1638

21. Uridine 5'-monophosphate phosphohydrolase (rxn00708_c), EC 3.1.3.5
   H2O + UMP => Phosphate + Uridine  (cytosol)
   Genes: 52242_._8_._peg_._501

22. Uridine:phosphate alpha-D-ribosyltransferase (rxn01366_c), EC 2.4.2.2, 2.4.2.3
   Phosphate + Uridine <=> Uracil + Ribose 1-phosphate  (cytosol)
   Genes: 52242_._8_._peg_._462 or 52242_._8_._peg_._464

23. uracil hydro-lyase (adding D-ribose 5-phosphate;pseudouridine-5'-phosphate-forming) (rxn00776_c), EC 3.2.-.-, 4.2.1.70
   Uracil + ribose-5-phosphate => H2O + Pseudouridine 5'-phosphate  (cytosol)
   Genes: 52242_._8_._peg_._1897 and 52242_._8_._peg_._1949 and 52242_._8_._peg_._809

24. UMP:diphosphate phospho-alpha-D-ribosyltransferase (rxn00711_c), EC 2.4.2.9
   Uracil + PRPP => PPi + H+ + UMP  (cytosol)
   Genes: (52242_._8_._peg_._1640 or 52242_._8_._peg_._68) and 52242_._8_._peg_._786

25. GTP:uridine 5'-phosphotransferase (rxn00713_c), EC 2.7.1.48
   GTP + Uridine <=> GDP + H+ + UMP  (cytosol)
   Genes: 52242_._8_._peg_._53

26. ATP:UMP phosphotransferase (rxn00119_c), EC 2.7.4.14, 2.7.4.22, 2.7.4.4
   ATP + H+ + UMP <=> ADP + UDP  (cytosol)
   Genes: 52242_._8_._peg_._1425 or 52242_._8_._peg_._1676

27. ATP:uridine 5'-phosphotransferase (rxn00709_c), EC 2.7.1.48
   ATP + Uridine <=> ADP + H+ + UMP  (cytosol)
   Genes: 52242_._8_._peg_._53

28. ITP:uridine 5'-phosphotransferase (rxn00715_c), EC 2.7.1.48
   ITP + Uridine <=> H+ + IDP + UMP  (cytosol)
   Genes: 52242_._8_._peg_._53

29. ITP:cytidine 5'-phosphotransferase (rxn00707_c), EC 2.7.1.48
   ITP + Cytidine <=> CMP + H+ + IDP  (cytosol)
   Genes: 52242_._8_._peg_._1952

30. (S)-Dihydroorotate amidohydrolase (rxn01465_c), EC 3.5.2.3
   H2O + S-Dihydroorotate <=> H+ + N-Carbamoyl-L-aspartate  (cytosol)
   Genes: 52242_._8_._peg_._1642

31. 2',3'-Cyclic CMP 3'-nucleotidohydrolase (rxn02762_c), EC 3.1.4.16
   H2O + 2',3'-Cyclic CMP => H+ + 3'-CMP  (cytosol)
   Genes: 52242_._8_._peg_._1939

32. Cytidine-5'-monophosphate phosphohydrolase (rxn00363_c), EC 3.1.3.5, 3.1.3.91
   H2O + CMP => Phosphate + Cytidine  (cytosol)
   Genes: 52242_._8_._peg_._501

33. GTP:cytidine 5'-phosphotransferase (rxn00369_c), EC 2.7.1.-, 2.7.1.48
   GTP + Cytidine <=> GDP + CMP + H+  (cytosol)
   Genes: 52242_._8_._peg_._53

34. ATP:cytidine 5'-phosphotransferase (rxn00365_c), EC 2.7.1.-, 2.7.1.213, 2.7.1.48
   ATP + Cytidine <=> ADP + CMP + H+  (cytosol)
   Genes: 52242_._8_._peg_._53

35. UTP:cytidine 5'-phosphotransferase (rxn00368_c), EC 2.7.1.48
   UTP + Cytidine <=> UDP + CMP + H+  (cytosol)
   Genes: 52242_._8_._peg_._53

36. Cytidine aminohydrolase (rxn01368_c), EC 3.5.4.5
   H2O + H+ + Cytidine => NH3 + Uridine  (cytosol)
   Genes: 52242_._8_._peg_._1669

37. 2',3'-Cyclic UMP 3'-nucleotidohydrolase (rxn02522_c), EC 3.1.4.16
   H2O + 2',3'-Cyclic UMP => H+ + 3'-UMP  (cytosol)
   Genes: 52242_._8_._peg_._1939

38. UTP:L-glutamine amido-ligase (ADP-forming) (rxn00412_c), EC 6.3.4.2
   H2O + ATP + L-Glutamine + UTP => ADP + Phosphate + L-Glutamate + CTP + 2 H+  (cytosol)
   Genes: 52242_._8_._peg_._816

39. UTP:ammonia ligase(ADP-forming) (rxn00410_c), EC 6.3.4.2
   ATP + NH3 + UTP <=> ADP + Phosphate + CTP + 2 H+  (cytosol)
   Genes: 52242_._8_._peg_._816

40. hydrogen-carbonate:L-glutamine amido-ligase (ADP-forming, carbamate-phosphorylating) (rxn00414_c), EC 6.3.5.5
   H2O + 2 ATP + L-Glutamine + H2CO3 => 2 ADP + Phosphate + L-Glutamate + 2 H+ + Carbamoylphosphate  (cytosol)
   Genes: (52242_._8_._peg_._1643 or 52242_._8_._peg_._1898) and (52242_._8_._peg_._1644 or 52242_._8_._peg_._1899)

41. Carbamoyl-phosphate:L-aspartate carbamoyltransferase (rxn01018_c), EC 2.1.3.2
   L-Aspartate + Carbamoylphosphate => Phosphate + H+ + N-Carbamoyl-L-aspartate  (cytosol)
   Genes: 52242_._8_._peg_._1641